KBase model GCF_000092125.1: Valine, leucine and isoleucine biosynthesis
Organism: Allomeiothermus silvanus DSM 9946
8 reactions and 6 genes.
The model file names no subsystems; reactions are grouped by the subsystem or pathway that their identifiers have in BiGG, VMH, KEGG or MetaCyc, so a group may be only a fragment of its pathway.

1. acetyl-CoA:3-methyl-2-oxobutanoate C-acetyltransferase (thioester-hydrolysing, carboxymethyl-forming), EC 2.3.3.13, 4.1.3.12
   H2O + Acetyl-CoA + 3-Methyl-2-oxobutanoate → CoA + H+ + 2-Isopropylmalate  (cytosol)
   Genes: MESIL_RS10770

2. 2-Isopropylmalate hydro-lyase, EC 4.2.1.33
   2-Isopropylmalate ⇌ H2O + 2-Isopropylmaleate  (cytosol)
   Genes: MESIL_RS08055 or MESIL_RS08065 or (MESIL_RS08065 and MESIL_RS08055)

3. 3-Isopropylmalate hydro-lyase, EC 4.2.1.33
   3-Isopropylmalate ⇌ H2O + 2-Isopropylmaleate  (cytosol)
   Genes: MESIL_RS08055 or MESIL_RS08065 or (MESIL_RS08065 and MESIL_RS08055)

4. (S)-2-Aceto-2-hydroxybutanoate:NADP+ oxidoreductase (isomerizing), EC 1.1.1.86, 5.4.99.3
   2-Aceto-2-hydroxybutanoate ⇌ (R)-3-Hydroxy-3-methyl-2-oxopentanoate  (cytosol)
   Genes: MESIL_RS10775

5. (R)-2,3-Dihydroxy-3-methylpentanoate:NADP+ oxidoreductase (isomerizing), EC 1.1.1.86
   NADP + 2,3-Dihydroxy-3-methylvalerate ⇌ NADPH + H+ + (R)-3-Hydroxy-3-methyl-2-oxopentanoate  (cytosol)
   Genes: MESIL_RS10775

6. 3-Isopropylmalate:NAD+ oxidoreductase, EC 1.1.1.85
   NAD + 3-Isopropylmalate ⇌ NADH + H+ + 2-isopropyl-3-oxosuccinate  (cytosol)
   Genes: MESIL_RS08050

7. (R)-2,3-Dihydroxy-3-methylpentanoate hydro-lyase, EC 4.2.1.9
   2,3-Dihydroxy-3-methylvalerate → H2O + 3MOP  (cytosol)
   Genes: MESIL_RS08040

8. (R)-2,3-Dihydroxy-3-methylbutanoate:NADP+ oxidoreductase (isomerizing), EC 1.1.1.86
   NADP + 2,3-Dihydroxy-isovalerate ⇌ NADPH + H+ + 2-Oxo-3-hydroxyisovalerate  (cytosol)
   Genes: MESIL_RS10775